One subsystem of ec042 (PaulineGHG/aucomana), a genome-scale metabolic model of an organism or community that the file does not name: 4 reactions and 12 genes.

reaction | equation | compartment | EC | gene rule | PMID
Acetate kinase | ATP + acetate <=> ADP + acetyl phosphate | cytosol | - | (EC042_3407) or (EC042_2537) or (EC042_2016) | -
phosphate acetyltransferase | phosphate + acetyl-CoA <=> acetyl phosphate + CoA | cytosol | - | (EC042_2657) or (EC042_2538) or (EC042_2743) or (EC042_2662) | -
acetyl-CoA acetyltransferase | 2 acetyl-CoA <=> CoA + acetoacetyl-CoA | cytosol | - | (EC042_3042) or (EC042_2465) or (EC042_4223) or (EC042_2582) | -
L-Lysine 2,3-aminomutase | L-lysine => L-β-lysine | cytosol | - | EC042_4622 | -

Genes: EC042_3407, EC042_2537, EC042_2016, EC042_3042, EC042_2465, EC042_4223, EC042_2582, EC042_4622, EC042_2657, EC042_2538, EC042_2743, EC042_2662

Subsystem: L-lysine fermentation to acetate and butanoate